SciMM904wyr1 (JBEI/jqmm): Transport, Mitochondrial
Organism: Saccharomyces cerevisiae S288C
121 reactions and 21 genes.

- 2-Dehydro-3-deoxy-D-arabino-heptonate 7-phosphate [cytosol] <-> 2-Dehydro-3-deoxy-D-arabino-heptonate 7-phosphate [mitochondrion]. 2 Dehydro 3 deoxy D arabino heptonate7 phohsphate mitochondrial transport via diffusion, no gene assigned.
- 2-Dehydropantoate [cytosol] <-> 2-Dehydropantoate [mitochondrion]. 2 Dehydropantoate mitochondrial transport, no gene assigned.
- 2-methylbutyraldehyde [cytosol] <-> 2-methylbutyraldehyde [mitochondrion]. 2 Methylbutanal transport  mitochondrial, no gene assigned.
- 2-methyl-1-butanol [cytosol] <-> 2-methyl-1-butanol [mitochondrion]. 2 methyl 1 butanol transport  mitochondrial, no gene assigned.
- 2-methylpropanal [cytosol] <-> 2-methylpropanal [mitochondrion]. 2 methylpropanal transport  mitochondrial, no gene assigned.
- 2-Oxobutanoate [cytosol] <-> 2-Oxobutanoate [mitochondrion]. 2obut transporter  mitochondrial, no gene assigned.
- 2-Oxoadipate [mitochondrion] -> 2-Oxoadipate [cytosol]. 2 oxoadipate transport out of mitochondria via diffusion, no gene assigned.
- 2-phenylethanol [mitochondrion] <-> 2-phenylethanol [cytosol]. 2 phenylethanol reversible transport  mitochondrial, no gene assigned.
- 3-(4-Hydroxyphenyl)pyruvate [cytosol] + H+ [cytosol] <-> 3-(4-Hydroxyphenyl)pyruvate [mitochondrion] + H+ [mitochondrion]. 3  4 hydroxyphenyl pyruvate mitochondrial transport via proton symport, no gene assigned.
- 3-Carboxy-3-hydroxy-4-methylpentanoate [cytosol] <-> 3-Carboxy-3-hydroxy-4-methylpentanoate [mitochondrion]. 2 Isopropylmalate transport  diffusion  mitochondrial, no gene assigned.
- 3-Carboxy-4-methyl-2-oxopentanoate [cytosol] <-> 3-Carboxy-4-methyl-2-oxopentanoate [mitochondrion]. 3 Carboxy 4 methyl 2 oxopentanoate transport  diffusion  mitochondrial, no gene assigned.
- 3-Hexaprenyl-4,5-dihydroxybenzoate [cytosol] <-> 3-Hexaprenyl-4,5-dihydroxybenzoate [mitochondrion]. 3 Hexaprenyl 4 5 dihydroxybenzoate transport  mitochondrial, no gene assigned.
- 3-Methylbutanal [cytosol] <-> 3-Methylbutanal [mitochondrion]. 3 methylbutanal transport  mitochondrial, no gene assigned.
- 3-Methyl-2-oxobutanoate [cytosol] <-> 3-Methyl-2-oxobutanoate [mitochondrion]. 3 methyl 2 oxobutanoate transport  diffusion  mitochondrial, no gene assigned.
- (S)-3-Methyl-2-oxopentanoate [cytosol] <-> (S)-3-Methyl-2-oxopentanoate [mitochondrion]. 3 Methyl 2 oxopentanoate transport  diffusion  mitochondrial, no gene assigned.
- 3-Hexaprenyl-4-hydroxybenzoate [cytosol] <-> 3-Hexaprenyl-4-hydroxybenzoate [mitochondrion]. 3 Octaprenyl 4 hydroxybenzoate mitochondrial transport, no gene assigned.
- 4-Aminobutanal [cytosol] <-> 4-Aminobutanal [mitochondrion]. 4 aminobutanal mitochondrial transport via diffusion, no gene assigned.
- 4-Aminobutanoate [cytosol] <-> 4-Aminobutanoate [mitochondrion]. 4 aminobutanoate mitochondrial transport via diffusion, no gene assigned.
- 4-Aminobenzoate [cytosol] <-> 4-Aminobenzoate [mitochondrion]. 4 Aminobenzoate mitochondrial transport via diffusion, no gene assigned.
- 4-Hydroxy-2-oxoglutarate [cytosol] <-> 4-Hydroxy-2-oxoglutarate [mitochondrion]. 4 hydroxy 2 oxoglutarate mitochondrial transport via diffusion, no gene assigned.
- 4-Hydroxybenzoate [cytosol] <-> 4-Hydroxybenzoate [mitochondrion]. 4 Hydroxybenzoate mitochondrial transport, no gene assigned.
- trans-4-Hydroxy-L-proline [cytosol] <-> trans-4-Hydroxy-L-proline [mitochondrion]. Trans 4 hydroxy L proline mitochondrial transport via diffusion, no gene assigned.
- 5-Amino-4-oxopentanoate [cytosol] <-> 5-Amino-4-oxopentanoate [mitochondrion]. 5 Aminolevulinate mitochondrial transport, no gene assigned.
- Acetaldehyde [mitochondrion] <-> Acetaldehyde [cytosol]. Acetaldehyde mitochondrial diffusion, no gene assigned.
- O-Acetylcarnitine [cytosol] -> O-Acetylcarnitine [mitochondrion]. O acetylcarnintine transport into mitochondria via diffusion, no gene assigned.
- Acetate [cytosol] <-> Acetate [mitochondrion]. Acetate transport  mitochondrial, no gene assigned.
- Adenine [cytosol] <-> Adenine [mitochondrion]. Adenine reversible transport  mitochondria, no gene assigned.
- S-Adenosyl-L-homocysteine [cytosol] <-> S-Adenosyl-L-homocysteine [mitochondrion]. S adenosyl L homocysteine reversible transport  mitochondrial, no gene assigned.
- L-Alanine [mitochondrion] -> L-Alanine [cytosol]. Alanine transport from mitochondia to cytoplasm, no gene assigned.
- S-Adenosyl-L-methionine [cytosol] <-> S-Adenosyl-L-methionine [mitochondrion]. S Adenosyl L methionine reversible transport  mitochondrial, encoded by PET8 [YNL003C].
- L-Arginine [cytosol] + H+ [cytosol] <-> L-Arginine [mitochondrion] + H+ [mitochondrion]. Arginine mitochondrial transport via proton symport, no gene assigned.
- L-Asparagine [cytosol] + H+ [cytosol] <-> L-Asparagine [mitochondrion] + H+ [mitochondrion]. Asparagine mitochondrial transport via proton transport, no gene assigned.
- ADP [cytosol] + H+ [cytosol] + ATP [mitochondrion] -> ATP [cytosol] + ADP [mitochondrion] + H+ [mitochondrion]. ADPATP transporter  mitochondrial, encoded by AAC3 [YBR085W] or PET9 [YBL030C] or AAC1 [YMR056C].
- Citrate [cytosol] + Phosphoenolpyruvate [mitochondrion] <-> Phosphoenolpyruvate [cytosol] + Citrate [mitochondrion]. Citrate transport  mitochondrial, encoded by CTP1 [YBR291C].
- Citrate [cytosol] + L-Malate [mitochondrion] <-> L-Malate [cytosol] + Citrate [mitochondrion]. Citrate transport  mitochondrial, encoded by CTP1 [YBR291C] or unknown gene.
- Citrate [cytosol] + Isocitrate [mitochondrion] <-> Isocitrate [cytosol] + Citrate [mitochondrion]. Citrate transport  mitochondrial, encoded by CTP1 [YBR291C].
- L-Malate [cytosol] + Phosphate [mitochondrion] <-> Phosphate [cytosol] + L-Malate [mitochondrion]. Malate transport  mitochondrial, encoded by DIC1 [YLR348C].
- CO2 [cytosol] <-> CO2 [mitochondrion]. CO2 transport  diffusion   mitochondrial, no gene assigned.
- CoA [cytosol] -> CoA [mitochondrion]. CoA transporter  mitochondrial   irreversible, encoded by LEU5 [YHR002W].
- O-Acetylcarnitine [cytosol] + L-Carnitine [mitochondrion] -> L-Carnitine [cytosol] + O-Acetylcarnitine [mitochondrion]. Carnithine acetylcarnithine carrier  mitochondrial, encoded by CRC1 [YOR100C].
- L-Carnitine [mitochondrion] -> L-Carnitine [cytosol]. L carnitine transport out of mitochondria via diffusion, no gene assigned.
- CTP [cytosol] + 2 H+ [cytosol] + CMP [mitochondrion] -> CMP [cytosol] + CTP [mitochondrion] + 2 H+ [mitochondrion]. CTPCMP antiport, encoded by RIM2 [YBR192W].
- Dihydroxyacetone phosphate [mitochondrion] -> Dihydroxyacetone phosphate [cytosol]. Dihydroxyacetone phosphate transport  mitochondrial, no gene assigned.
- 7,8-Dihydrofolate [cytosol] <-> 7,8-Dihydrofolate [mitochondrion]. Dihydrofolate reversible mitochondrial transport, no gene assigned.
- Dihydroneopterin [cytosol] <-> Dihydroneopterin [mitochondrion]. Dhnpt mitochondrial transport (EC 5.1.99.), no gene assigned.
- Dihydropteroate [cytosol] <-> Dihydropteroate [mitochondrion]. Dihydropteroate mitochondrial transport via diffusion, no gene assigned.
- H+ [cytosol] + D-Lactate [cytosol] <-> H+ [mitochondrion] + D-Lactate [mitochondrion]. D lactate transport  mitochondrial, no gene assigned.
- D-Lactate [cytosol] + Pyruvate [mitochondrion] <-> Pyruvate [cytosol] + D-Lactate [mitochondrion]. D lactatepyruvate antiport  mitochondrial, no gene assigned. Closed in the default model.
- H+ [cytosol] + Pyruvate [cytosol] <-> H+ [mitochondrion] + Pyruvate [mitochondrion]. Pyruvate mitochondrial transport via proton symport, no gene assigned.
- L-erythro-4-Hydroxyglutamate [cytosol] <-> L-erythro-4-Hydroxyglutamate [mitochondrion]. L erythro 4 hydroxyglutamate mitochondrial transport via diffusion, no gene assigned.
- D-Erythrose 4-phosphate [cytosol] <-> D-Erythrose 4-phosphate [mitochondrion]. D erythrose 4 phosphate mtiochondrial transport via diffusion, no gene assigned.
- Ethanol [cytosol] <-> Ethanol [mitochondrion]. Ethanol transport to mitochondria  diffusion, no gene assigned.
- Dodecanoyl-ACP (n-C12:0ACP) [mitochondrion] -> Dodecanoyl-ACP (n-C12:0ACP) [cytosol]. Fatty acyl ACP mitochondrial transport, no gene assigned.
- Myristoyl-ACP (n-C14:0ACP) [mitochondrion] -> Myristoyl-ACP (n-C14:0ACP) [cytosol]. Fatty acyl ACP mitochondrial transport, no gene assigned.
- cis-tetradec-7-enoyl-[acyl-carrier protein] (n-C14:1) [mitochondrion] -> cis-tetradec-7-enoyl-[acyl-carrier protein] (n-C14:1) [cytosol]. Fatty acyl ACP mitochondrial transport, no gene assigned.
- Palmitoyl-ACP (n-C16:0ACP) [mitochondrion] -> Palmitoyl-ACP (n-C16:0ACP) [cytosol]. Fatty acyl ACP mitochondrial transport, no gene assigned.
- cis-hexadec-9-enoyl-[acyl-carrier protein] (n-C16:1) [mitochondrion] -> cis-hexadec-9-enoyl-[acyl-carrier protein] (n-C16:1) [cytosol]. Fatty acyl ACP mitochondrial transport, no gene assigned.
- Octadecanoyl-ACP (n-C18:0ACP) [mitochondrion] -> Octadecanoyl-ACP (n-C18:0ACP) [cytosol]. Fatty acyl ACP mitochondrial transport, no gene assigned.
- cis-octadec-11-enoyl-[acyl-carrier protein] (n-C18:1) [mitochondrion] -> cis-octadec-11-enoyl-[acyl-carrier protein] (n-C18:1) [cytosol]. Fatty acyl ACP mitochondrial transport, no gene assigned.
- Octadecynoyl-ACP (n-C18:2ACP) [mitochondrion] -> Octadecynoyl-ACP (n-C18:2ACP) [cytosol]. Fatty acyl ACP mitochondrial transport, no gene assigned.
- FAD [cytosol] + FMN [mitochondrion] -> FMN [cytosol] + FAD [mitochondrion]. FADFMN antiport, encoded by FLX1 [YIL134W].
- Formate [mitochondrion] -> Formate [cytosol]. Formate mitochondrial transport, no gene assigned.
- Farnesyl diphosphate [cytosol] <-> Farnesyl diphosphate [mitochondrion]. Farnesyl diphosphate transport  mitochondrial, no gene assigned.
- Glycolaldehyde [cytosol] <-> Glycolaldehyde [mitochondrion]. Glycoaldehyde mitochondrial transport, no gene assigned.
- L-Glutamate [cytosol] + hydroxide ion [mitochondrion] -> hydroxide ion [cytosol] + L-Glutamate [mitochondrion]. L glutamate transport into mitochondria via hydroxide ion antiport, no gene assigned.
- Phosphate [cytosol] + hydroxide ion [mitochondrion] <-> hydroxide ion [cytosol] + Phosphate [mitochondrion]. Phosphate transport via hydroxide ion symport  mitochondrial, encoded by PIC2 [YER053C].
- L-Glutamate [cytosol] -> L-Glutamate [mitochondrion]. Glutamate transport  uniporter   mitochondrial, encoded by AGC1 [YPR021C].
- Glycerol 3-phosphate [cytosol] -> Glycerol 3-phosphate [mitochondrion]. Glycerol 3 phosphate shuttle, no gene assigned.
- Glycine [cytosol] + H+ [cytosol] <-> Glycine [mitochondrion] + H+ [mitochondrion]. Glycine mitochondrial transport via proton symport, no gene assigned.
- Guanosine [cytosol] + H+ [cytosol] <-> Guanosine [mitochondrion] + H+ [mitochondrion]. Guanosine mitochondrial transport via proton symport, no gene assigned.
- GTP [cytosol] + H+ [cytosol] + GDP [mitochondrion] -> GDP [cytosol] + GTP [mitochondrion] + H+ [mitochondrion]. GTPGDP translocase  mitochondrial  electroneutral, encoded by GGC1 [YDL198C].
- Guanine [cytosol] <-> Guanine [mitochondrion]. Guanine mitochondrial transport via diffusion, no gene assigned.
- H2O [cytosol] <-> H2O [mitochondrion]. H2O transport  mitochondrial, no gene assigned.
- all-trans-Hexaprenyl diphosphate [cytosol] <-> all-trans-Hexaprenyl diphosphate [mitochondrion]. All trans hexaprenyl diphosphate transport  mitochondrial, no gene assigned.
- H+ [mitochondrion] + L-Histidine [mitochondrion] <-> H+ [cytosol] + L-Histidine [cytosol]. Histidine mitochondrial transport via proton symport, no gene assigned.
- Hydroxymethylglutaryl-CoA [cytosol] <-> Hydroxymethylglutaryl-CoA [mitochondrion]. Hydroxymethylglutaryl CoA reversible mitochondrial transport, no gene assigned.
- Isoamyl alcohol [cytosol] <-> Isoamyl alcohol [mitochondrion]. Isoamyl alcohol transport  mitochondrial, no gene assigned.
- isobutyl alcohol [cytosol] <-> isobutyl alcohol [mitochondrion]. Isobutyl alcohol transport  mitochondrial, no gene assigned.
- Indole-3-acetaldehyde [cytosol] <-> Indole-3-acetaldehyde [mitochondrion]. Indole 3 acetaldehyde mitochondrial transport via diffusion, no gene assigned.
- L-Isoleucine [mitochondrion] -> L-Isoleucine [cytosol]. Isoleucine transport from mitochondria to cytosol, no gene assigned.
- Indole-3-acetate [cytosol] <-> Indole-3-acetate [mitochondrion]. Indole 3 acetate mitochondrial transport via diffusion, no gene assigned.
- Indole-3-ethanol [cytosol] <-> Indole-3-ethanol [mitochondrion]. Tryptophol transport  mitochondrial, no gene assigned.
- Isopentenyl diphosphate [cytosol] <-> Isopentenyl diphosphate [mitochondrion]. Isopentenyl diphosphate transport  mitochondrial, no gene assigned.
- H+ [cytosol] + L-Lysine [cytosol] <-> H+ [mitochondrion] + L-Lysine [mitochondrion]. Lysine mitochondrial transport via proton symport, no gene assigned.
- H+ [cytosol] + L-Lactate [cytosol] <-> H+ [mitochondrion] + L-Lactate [mitochondrion]. L lactate transport  mitochondrial, no gene assigned.
- H+ [mitochondrion] + L-Methionine [mitochondrion] <-> H+ [cytosol] + L-Methionine [cytosol]. Methionine mitochondrial transport via proton symport, no gene assigned.
- Ammonium [cytosol] <-> Ammonium [mitochondrion]. NH3 mitochondrial transport, no gene assigned.
- H+ [cytosol] + NMN [cytosol] <-> H+ [mitochondrion] + NMN [mitochondrion]. NMN mitochondrial transport via proton symport, no gene assigned.
- O2 [cytosol] <-> O2 [mitochondrion]. O2 transport  diffusion, no gene assigned.
- H+ [cytosol] + Oxaloacetate [cytosol] <-> H+ [mitochondrion] + Oxaloacetate [mitochondrion]. Oxaloacetate transport  mitochondrial, encoded by OAC1 [YKL120W].
- H+ [cytosol] + Ornithine [mitochondrion] <-> Ornithine [cytosol] + H+ [mitochondrion]. Ornithine mitochondrial transport via proton antiport, encoded by ORT1 [YOR130C].
- Oxaloglutarate [cytosol] + 2-Oxoglutarate [mitochondrion] <-> 2-Oxoglutarate [cytosol] + Oxaloglutarate [mitochondrion]. 2 oxodicarboylate transporter  mitochondrial, encoded by ODC1 [YPL134C] or ODC2 [YOR222W].
- Phenylacetaldehyde [cytosol] <-> Phenylacetaldehyde [mitochondrion]. Phenylacetaldehyde transport  mitochondrial, no gene assigned.
- Pantetheine 4'-phosphate [cytosol] <-> Pantetheine 4'-phosphate [mitochondrion]. Panthetheine 4  phosphate reversible mitochondrial transport, no gene assigned.
- (R)-Pantoate [cytosol] <-> (R)-Pantoate [mitochondrion]. Pantothenate mitochondrial transport, no gene assigned.
- Adenosine 3',5'-bisphosphate [cytosol] <-> Adenosine 3',5'-bisphosphate [mitochondrion]. Adenosine 3  5  bisphosphate mitochondrial transport, no gene assigned.
- Phosphatidate, yeast-specific [cytosol] <-> Phosphatidate, yeast-specific [mitochondrion]. Phosphatidate reversible transport  mitochondrial  yeast specific, no gene assigned.
- all-trans-Pentaprenyl diphosphate [cytosol] <-> all-trans-Pentaprenyl diphosphate [mitochondrion]. All trans Pentaprenyl diphosphate transport  mitochondrial, no gene assigned.
- phosphatidylethanolamine, yeast-specific [cytosol] <-> phosphatidylethanolamine, yeast-specific [mitochondrion]. Phosphatidylethanolamine mitochondrial transport  yeast specific, no gene assigned.
- H+ [mitochondrion] + L-Phenylalanine [mitochondrion] <-> H+ [cytosol] + L-Phenylalanine [cytosol]. Phenylalanine mitochondrial transport via proton symport, no gene assigned.
- H+ [cytosol] + Phosphate [cytosol] <-> H+ [mitochondrion] + Phosphate [mitochondrion]. Phosphate transporter  mitochondrial, encoded by MIR1 [YJR077C].
- Protoporphyrinogen IX [cytosol] <-> Protoporphyrinogen IX [mitochondrion]. Protoporphyrinogen IX mitochondrial transport, no gene assigned.
- L-Proline [cytosol] <-> L-Proline [mitochondrion]. L proline transport  mitochondrial, no gene assigned.
- 5-Phospho-alpha-D-ribose 1-diphosphate [cytosol] <-> 5-Phospho-alpha-D-ribose 1-diphosphate [mitochondrion]. PRPP reversible transport  mitochondrial, no gene assigned.
- phosphatidylserine, yeast-specific [cytosol] <-> phosphatidylserine, yeast-specific [mitochondrion]. Phosphatidylserine mitochondrial  transport  yeast specific, no gene assigned.
- Quinolinate [cytosol] <-> Quinolinate [mitochondrion]. Quinolinate reversible mitochondrial transport, no gene assigned.
- Riboflavin [cytosol] <-> Riboflavin [mitochondrion]. Riboflavin reversible mitochondrial transport, no gene assigned.
- H+ [cytosol] + L-Serine [cytosol] <-> H+ [mitochondrion] + L-Serine [mitochondrion]. Serine mitochondrial transport via proton symport, no gene assigned.
- Thiamine diphosphate [cytosol] -> Thiamine diphosphate [mitochondrion]. Thiamine diphosphate transport  mitochondria, encoded by TPC1 [YGR096W].
- H+ [cytosol] + L-Threonine [cytosol] <-> H+ [mitochondrion] + L-Threonine [mitochondrion]. Threonine mitochondrial transport via proton symport, no gene assigned.
- H+ [cytosol] + L-Tryptophan [cytosol] <-> H+ [mitochondrion] + L-Tryptophan [mitochondrion]. Tryptophan mitochondrial transport via proton symport, no gene assigned.
- H+ [cytosol] + L-Tyrosine [cytosol] <-> H+ [mitochondrion] + L-Tyrosine [mitochondrion]. Tyrosine mitochondrial transport via proton symport, no gene assigned.
- 2 H+ [cytosol] + UTP [cytosol] + UMP [mitochondrion] -> UMP [cytosol] + 2 H+ [mitochondrion] + UTP [mitochondrion]. UTPUMP antiport, encoded by RIM2 [YBR192W].
- H+ [cytosol] + L-Valine [cytosol] <-> H+ [mitochondrion] + L-Valine [mitochondrion]. Valine reversible mitochondrial transport via proton symport, no gene assigned.
- L-Glutamate [cytosol] + L-Aspartate [mitochondrion] -> L-Aspartate [cytosol] + L-Glutamate [mitochondrion]. Aspartate glutamate transporter, encoded by AGC1 [YPR021C].
- L-Aspartate [cytosol] + H+ [cytosol] <-> L-Aspartate [mitochondrion] + H+ [mitochondrion]. Aspartate mitochondrial transport via proton symport, no gene assigned.
- Fe2+ [cytosol] -> Fe2+ [mitochondrion]. Iron  II  uptake  mitochondrial, no gene assigned.
- Fe2+ [mitochondrion] -> Fe2+ [cytosol]. Iron  II  transport, no gene assigned.
- Fumarate [cytosol] + FADH2 [mitochondrion] -> Succinate [cytosol] + FAD [mitochondrion]. Fumarate reductase  cytosolicmitochondrial (EC 1.3.5.1, 1.3.99.1), encoded by FRD1 [YEL047C].
- Succinate [cytosol] + Phosphate [mitochondrion] -> Phosphate [cytosol] + Succinate [mitochondrion]. Succinate transport  mitochondrial, encoded by DIC1 [YLR348C].
- Succinate [cytosol] + Fumarate [mitochondrion] -> Fumarate [cytosol] + Succinate [mitochondrion]. Succinate fumarate transport  mitochondrial, encoded by SFC1 [YJR095W] or DIC1 [YLR348C].

Genes: PET8, AGC1, AAC3, PET9, AAC1, CTP1, LEU5, CRC1, RIM2, FLX1, FRD1, GGC1, DIC1, OAC1, ORT1, ODC1, ODC2, MIR1, PIC2, SFC1, TPC1